A KEGG organism pathway
Organism: Escherichia coli O103:H2 12009 (EHEC) (Prokaryotes > Bacteria > Enterobacteria > Escherichia)
Genes are placed on KEGG's reference pathway by orthology. The organism may not use every step.

## Genes
* nth (ECO103_1774): DNA glycosylase and apyrimidinic (AP) lyase [K10773; EC 3.2.2.-, 4.2.99.18]
* ung (ECO103_3159): uracil-DNA-glycosylase [K03648; EC 3.2.2.27]
* mutY (ECO103_3544): adenine DNA glycosylase MutY [K03575; EC 3.2.2.31]
* mutM (ECO103_4547): formamidopyrimidine/5-formyluracil/5-hydroxymethyluracil DNA glycosylase [K10563; EC 3.2.2.23, 4.2.99.18]
* nei (ECO103_0707): endonuclease VIII/5-formyluracil/5-hydroxymethyluracil DNA glycosylase [K05522; EC 3.2.2.-, 4.2.99.18]
* alkA (ECO103_2547): 3-methyl-adenine DNA glycosylase II [K01247; EC 3.2.2.21]
* tag (ECO103_4685): 3-methyl-adenine DNA glycosylase I, constitutive [K01246; EC 3.2.2.20]
* ygjF (ECO103_3748): G/U mismatch-specific DNA glycosylase [K03649; EC 3.2.2.28]
* xthA (ECO103_1942): exonuclease III [K01142; EC 3.1.11.2]
* nfo (ECO103_2634): endonuclease IV with intrinsic 3'-5' exonuclease activity [K01151; EC 3.1.21.2]
* polA (ECO103_4307): DNA polymerase I [K02335; EC 2.7.7.7]
* recJ (ECO103_3467): ssDNA exonuclease RecJ, 5' --> 3'-specific [K07462; EC 3.1.-.-]
* ligA (ECO103_2930): DNA ligase LigA, NAD(+)-dependent [K01972; EC 6.5.1.2]
* ligB (ECO103_4511): DNA ligase LigB, NAD(+)-dependent [K01972; EC 6.5.1.2]

This pathway is Base excision repair - Escherichia coli O103:H2 12009 (EHEC).
KEGG pathway eoh03410
Class: Genetic Information Processing > Replication and repair
